Carotenoid biosynthesis in an organism or community that the file does not name
Subsystem of ModelinRefCondition_dhap (SystemsBioinformatics/cbmpy), a genome-scale metabolic model of an organism or community that the file does not name. It holds 13 reactions.
The model file names no subsystems; reactions are grouped by the subsystem or pathway that their identifiers have in BiGG, VMH, KEGG or MetaCyc, so a group may be only a fragment of its pathway.

reaction | equation | compartment | EC | gene rule | PMID
Geranylgeranyl-diphosphate_geranylgeranyl-diphosphate geranylgeranyltransferase | 2 Geranylgeranyl diphosphate -> Diphosphate + Prephytoene diphosphate | cytosol | 2.5.1.32, 2.5.1.99 | - | -
prephytoene diphosphate_geranylgeranyl-diphosphategeranylgeranyltransferase | Prephytoene diphosphate -> Diphosphate + Phytoene | cytosol | - | - | -
Phytoene dehydrogenase | NAD+ + Phytoene -> H+ + NADH + Phytofluene | cytosol | - | - | -
Phytofluene dehydrogenase(2) | NADP+ + Phytofluene -> H+ + NADPH + zeta-Carotene | cytosol | - | - | -
zeta-carotene desaturase | H+ + O2 + NADPH + zeta-Carotene -> 2 H2O + NADP+ + Neurosporene | cytosol | - | - | -
zeta-carotene desaturase(2) | H+ + O2 + NADPH + Neurosporene -> 2 H2O + NADP+ + Lycopene | cytosol | - | - | -
Lycopene cyclase | Lycopene -> gamma-Carotene | cytosol | 5.5.1.19 | - | -
gamma carotene bcyclase | gamma-Carotene -> beta-Carotene | cytosol | 5.5.1.19 | - | -
beta-carotene ketolase | O2 + beta-Carotene -> H2O + Echinenone | cytosol | 1.13.99, 1.14.99 | - | -
beta-carotene hydroxylase | H+ + O2 + NADPH + beta-Carotene -> H2O + NADP+ + beta-Cryptoxanthin | cytosol | - | - | -
beta-carotene hydroxylase | H+ + O2 + NADPH + beta-Cryptoxanthin -> H2O + NADP+ + Zeaxanthin | cytosol | - | - | -
Phytofluene dehydrogenase | NAD+ + Phytofluene -> H+ + NADH + zeta-Carotene | cytosol | - | - | -
Phytoene dehydrogenase(2) | NADP+ + Phytoene -> H+ + NADPH + Phytofluene | cytosol | - | - | -